A KEGG organism pathway
Organism: Salmonella enterica subsp. enterica serovar Dublin (Prokaryotes > Bacteria > Enterobacteria > Salmonella)
Derived from the reference map by orthology, which does not show that the pathway is active here.

## Reaction sequence 1
1) D-Glucose 1-phosphate => dTDP-glucose. dTTP + D-Glucose 1-phosphate <=> Diphosphate + dTDP-glucose (R02328, EC 2.7.7.24). Catalysed by glucose-1-phosphate thymidylyltransferase: rfbA (SeD_A2435).
2) dTDP-glucose => dTDP-4-oxo-6-deoxy-D-glucose. dTDP-glucose <=> dTDP-4-oxo-6-deoxy-D-glucose + H2O (R06513, EC 4.2.1.46). Catalysed by dTDP-glucose 4,6-dehydratase: rfbB (SeD_A2437), rfbB2 (SeD_A4310).
3) dTDP-4-oxo-6-deoxy-D-glucose <=> dTDP-4-dehydro-beta-L-rhamnose (R06514, EC 5.1.3.13). Catalysed by dTDP-4-dehydrorhamnose 3,5-epimerase: rfbC (SeD_A2434).
4) dTDP-4-dehydro-beta-L-rhamnose => dTDP-L-rhamnose. dTDP-L-rhamnose + NADP+ <=> dTDP-4-dehydro-beta-L-rhamnose + NADPH + H+ (R02777, EC 1.1.1.133). Catalysed by dTDP-4-dehydrorhamnose reductase: rfbD (SeD_A2436).

## Reaction sequence 2
1) D-Glucose 1-phosphate => dTDP-glucose. Reaction R02328 (rfbA), as in step 1 of reaction sequence 1.
2) dTDP-glucose => dTDP-4-oxo-6-deoxy-D-glucose. Reaction R06513 (rfbB, rfbB2), as in step 2 of reaction sequence 1.
3) dTDP-4-oxo-6-deoxy-D-glucose => dTDP-4-amino-4,6-dideoxy-D-galactose. dTDP-4-amino-4,6-dideoxy-D-galactose + 2-Oxoglutarate <=> dTDP-4-oxo-6-deoxy-D-glucose + L-Glutamate (R04438, EC 2.6.1.59). Catalysed by dTDP-4-amino-4,6-dideoxygalactose transaminase: wecE (SeD_A4313).
4) dTDP-4-amino-4,6-dideoxy-D-galactose => dTDP-4-acetamido-4,6-dideoxy-alpha-D-galactose. Acetyl-CoA + dTDP-4-amino-4,6-dideoxy-D-galactose <=> CoA + dTDP-4-acetamido-4,6-dideoxy-alpha-D-galactose (R10142, EC 2.3.1.210). Catalysed by dTDP-4-amino-4,6-dideoxy-D-galactose acyltransferase: wecD (SeD_A4312).

## Reaction sequence 3
1) GDP-mannose => GDP-4-dehydro-6-deoxy-D-mannose. GDP-mannose <=> GDP-4-dehydro-6-deoxy-D-mannose + H2O (R00888, EC 4.2.1.47). Catalysed by GDPmannose 4,6-dehydratase: gmd (SeD_A2449).
2) GDP-4-dehydro-6-deoxy-D-mannose => GDP-L-fucose. GDP-L-fucose + NADP+ <=> GDP-4-dehydro-6-deoxy-D-mannose + NADPH + H+ (R05692, EC 1.1.1.271). Catalysed by GDP-L-fucose synthase: fcl (SeD_A2448).

## Reaction sequence 4
1) UDP-N-acetyl-alpha-D-glucosamine <=> UDP-N-acetyl-D-mannosamine (R00420, EC 5.1.3.14). Catalysed by UDP-N-acetylglucosamine 2-epimerase (non-hydrolysing): SeD_A4308.
2) UDP-N-acetyl-D-mannosamine => UDP-N-acetyl-D-mannosaminouronate. UDP-N-acetyl-D-mannosamine + 2 NAD+ + H2O <=> UDP-N-acetyl-D-mannosaminouronate + 2 NADH + 2 H+ (R03317, EC 1.1.1.336). Catalysed by UDP-N-acetyl-D-mannosaminuronic acid dehydrogenase: SeD_A4309.

## Reaction sequence 5
1) D-Glucose 1-phosphate <=> CDP-glucose. CTP + D-Glucose 1-phosphate <=> Diphosphate + CDP-glucose (R00956, EC 2.7.7.33). Catalysed by glucose-1-phosphate cytidylyltransferase: rfbF (SeD_A2432).
2) CDP-glucose => CDP-4-dehydro-6-deoxy-D-glucose. CDP-glucose <=> CDP-4-dehydro-6-deoxy-D-glucose + H2O (R02426, EC 4.2.1.45). Catalysed by CDP-glucose 4,6-dehydratase: rfbG (SeD_A2431).
3) CDP-4-dehydro-6-deoxy-D-glucose => CDP-4-dehydro-3,6-dideoxy-D-glucose. CDP-4-dehydro-3,6-dideoxy-D-glucose + NAD+ + H2O <=> CDP-4-dehydro-6-deoxy-D-glucose + NADH + H+ (R03391, EC 1.17.1.1). Catalysed by CDP-4-dehydro-6-deoxyglucose reductase, E1: SeD_A2430. Alternatively: CDP-4-dehydro-3,6-dideoxy-D-glucose + NADP+ + H2O <=> CDP-4-dehydro-6-deoxy-D-glucose + NADPH + H+ (R03392, EC 1.17.1.1). Catalysed by CDP-4-dehydro-6-deoxyglucose reductase, E1: SeD_A2430.
4) CDP-4-dehydro-3,6-dideoxy-D-glucose => CDP-3,6-dideoxy-D-glucose. CDP-3,6-dideoxy-D-glucose + NADP+ <=> CDP-4-dehydro-3,6-dideoxy-D-glucose + NADPH + H+ (R04265, EC 1.1.1.342). Catalysed by CDP-paratose synthetase: SeD_A2429.
5) CDP-3,6-dideoxy-D-glucose <=> CDP-3,6-dideoxy-D-mannose (R04266, EC 5.1.3.10). Catalysed by CDP-paratose 2-epimerase: SeD_A2428.

## Further reactions
* UDP-glucose => UDP-glucuronate. UDP-glucose + H2O + 2 NAD+ <=> UDP-glucuronate + 2 NADH + 2 H+ (R00286, EC 1.1.1.22). Catalysed by UDPglucose 6-dehydrogenase: SeD_A2418.
* D-Mannose 1-phosphate <=> GDP-mannose. GTP + D-Mannose 1-phosphate <=> Diphosphate + GDP-mannose (R00885, EC 2.7.7.13). Catalysed by mannose-1-phosphate guanylyltransferase: cpsB (SeD_A2445), SeD_A2423.
* D-Glucose 1-phosphate <=> UDP-glucose. UTP + D-Glucose 1-phosphate <=> Diphosphate + UDP-glucose (R00289, EC 2.7.7.9). Catalysed by UTP--glucose-1-phosphate uridylyltransferase: galU (SeD_A1576), galF (SeD_A2438).
* N-Acetyl-alpha-D-glucosamine 1-phosphate => UDP-N-acetyl-alpha-D-glucosamine. UTP + N-Acetyl-alpha-D-glucosamine 1-phosphate <=> Diphosphate + UDP-N-acetyl-alpha-D-glucosamine (R00416, EC 2.7.7.23). Catalysed by bifunctional UDP-N-acetylglucosamine pyrophosphorylase / glucosamine-1-phosphate N-acetyltransferase: glmU (SeD_A4251).

## Other genes on the map
* galE (SeD_A0871): UDP-glucose 4-epimerase [K01784; EC 5.1.3.2]
* manA (SeD_A1876): mannose-6-phosphate isomerase, class I [K01809; EC 5.3.1.8]
* cpsG (SeD_A2444): phosphomannomutase [K01840; EC 5.4.2.8]
* SeD_A2422: putative phosphomannomutase [K01840; EC 5.4.2.8]

## Compounds on the reference map, across all species
UDP-glucose; UDP-N-acetyl-alpha-D-glucosamine; UDP-alpha-D-galactose; D-Fructose 6-phosphate; GDP-mannose; D-Glucose 1-phosphate; CMP-N-acetylneuraminate; UDP-glucuronate; UDP-N-acetyl-D-galactosamine; N-Acetylneuraminate; D-Mannose 6-phosphate; GDP-L-fucose; CDP-glucose; UDP-D-galacturonate; D-Mannose 1-phosphate; N-Acetyl-D-mannosamine; dTDP-4-dehydro-beta-L-rhamnose; dTDP-glucose; UDP-N-acetyl-D-mannosamine; CDP-4-dehydro-6-deoxy-D-glucose; GDP-4-dehydro-6-deoxy-D-mannose; CDP-abequose; UDP-L-iduronate; GDP-6-deoxy-D-talose; GDP-6-deoxy-D-mannose; dTDP-6-deoxy-beta-L-talose; dTDP-L-rhamnose; CDP-3,6-dideoxy-D-glucose; CDP-3,6-dideoxy-D-mannose; UDP-alpha-D-galactofuranose; dTDP-4-amino-4,6-dideoxy-D-glucose; CDP-4-dehydro-3,6-dideoxy-D-glucose; dTDP-4-amino-4,6-dideoxy-D-galactose; N-Acetyl-alpha-D-glucosamine 1-phosphate; UDP-N-acetyl-2-amino-2-deoxy-D-glucuronate; UDP-2-acetamido-4-dehydro-2,6-dideoxyglucose; UDP-2-acetamido-4-amino-2,4,6-trideoxy-alpha-D-glucose; dTDP-4-acetamido-4,6-dideoxy-D-glucose; UDP-N-acetyl-D-mannosaminouronate; dTDP-D-fucose; dTDP-4-oxo-6-deoxy-D-glucose; dTDP-3-oxo-6-deoxy-D-glucose; dTDP-3-amino-3,6-dideoxy-D-glucose; UDP-N-acetyl-D-galactosaminuronic acid; CDP-4-dehydro-3,6-dideoxy-D-glucose epimer; CDP-ascarylose; UDP-2,3-diacetamido-2,3-dideoxy-alpha-D-glucuronate; UDP-2,3-diacetamido-2,3-dideoxy-alpha-D-mannuronate; UDP-2-acetamido-2,6-dideoxy-beta-L-arabino-hexos-4-ulose; dTDP-3-amino-3,6-dideoxy-alpha-D-galactopyranose; dTDP-3-dehydro-6-deoxy-alpha-D-galactopyranose; UDP-4-amino-4,6-dideoxy-N-acetyl-beta-L-altrosamine; UDP-2,4-bis(acetamido)-2,4,6-trideoxy-beta-L-altropyranose; 2,4-Bis(acetamido)-2,4,6-trideoxy-beta-L-altropyranose; Pseudaminic acid; CMP-pseudaminic acid; dTDP-3-acetamido-3,6-dideoxy-alpha-D-galactopyranose; UDP-2-acetamido-3-amino-2,3-dideoxy-alpha-D-glucuronate; UDP-2-acetamido-2-deoxy-alpha-D-ribo-hex-3-uluronate; dTDP-4-acetamido-4,6-dideoxy-alpha-D-galactose; GDP-4-dehydro-3,6-dideoxy-alpha-D-mannose; GDP-beta-L-colitose; GDP-4-amino-4,6-dideoxy-alpha-D-mannose; GDP-4-acetamido-4,6-dideoxy-alpha-D-mannose; dTDP-alpha-D-fucofuranose; UDP-2-acetamido-2,6-dideoxy-beta-L-talose; UDP-2-acetamido-2,6-dideoxy-beta-L-lyxo-4-hexulose; UDP-N-acetyl-beta-L-fucosamine; UDP-2-acetamido-2-deoxy-alpha-D-galacturonamide; UDP-2,3-dideoxy-2-acetamido-3-acetamidino-alpha-D-mannuronic acid; UDP-2-acetamido-4-(D-alanylamino)-2,4,6-trideoxy-alpha-D-glucopyranose; UDP-2-acetamido-4-(D-alanylamino)-2,4,6-trideoxy-alpha-D-mannopyranose; 2-Acetamido-4-(D-alanylamino)-2,4,6-trideoxy-D-mannopyranose; 5-N-Acetyl-7-N-(D-alanyl)-legionaminic acid; CMP-5-N-acetyl-7-N-(D-alanyl)-legionaminic acid; UDP-2,4-diacetamido-2,4,6-trideoxy-beta-L-idose; UDP-2,4-diacetamido-2,4,6-trideoxy-beta-L-gulose; 2,4-Diacetamido-2,4,6-trideoxy-beta-L-gulose; 5,7-Diacetamido-3,5,7,9-tetradeoxy-L-glycero-D-galacto-non-2-ulosonic acid; CMP-5,7-diacetamido-3,5,7,9-tetradeoxy-L-glycero-D-galacto-non-2-ulosonic acid; dTDP-3-acetamido-3,6-dideoxy-alpha-D-glucose; UDP-2-acetamido-2,6-dideoxy-beta-L-mannose; UDP-2-acetamido-2,6-dideoxy-beta-L-glucose; UDP-2-acetamido-2,6-dideoxy-alpha-D-galactose; UDP-2-acetamido-2,6-dideoxy-alpha-D-glucose; UDP-2,6-dideoxy-2-acetamidino-beta-L-galactose; UDP-4-amino-4,6-dideoxy-N-acetyl-beta-L-idosamine; GDP-N-formyl-alpha-D-perosamine; UDP-2-acetamido-4-amino-2,4,6-trideoxy-D-galactose; UDP-2-acetamido-2-deoxy-L-altruronic acid

The pathway described above: O-Antigen nucleotide sugar biosynthesis - Salmonella enterica subsp. enterica serovar Dublin
KEGG pathway sed00541
Class: Metabolism > Glycan biosynthesis and metabolism

The O-antigen is a repetitive glycan polymer with a repeat unit of two to six sugar residues, and comprises the outermost and immunogenic domain of the lipopolysaccharide (map00540). Most of the sugar residues are derived from nucleotide sugars and the genes for their biosynthesis seem to be well conserved among Gram-negative bacterial species. They include UDP-sugars synthesized from Glc-1P via UDP-Glc or from GlcNAc-1P via UDP-GlcNAc, GDP-sugars synthesized from Fru-6P via GDP-Man, and dTDP-sugars and CDP-sugars synthesized from Glc-1P via dTDP-Glc and CDP-Glc, respectively. CMP-sugars are also synthesized from UDP-GlcNAc. The O-antigen nucleotide sugar biosynthesis genes often form gene clusters with glycosyltransferase genes and other processing genes such as for translocation and polymerization.

## Modules complete in this genome
* CMP-KDO biosynthesis, ribulose-5P => CMP-KDO (M00063)
* ADP-LDmanHep biosynthesis, sedoheptulose-7P => ADP-LDmanHep (M00064)
* Und-P-alpha-L-Ara4N biosynthesis, UDP-Glc => UDP-L-Ara4FN => Und-P-alpha-L-Ara4N (M00761)
* dTDP-L-Rha biosynthesis, Glc-1P => dTDP-L-Rha (M00793)
* GDP-L-Fuc biosynthesis, GDP-Man => GDP-L-Fuc (M01016)
* UDP-ManNAcA biosynthesis, UDP-GlcNAc => UDP-ManNAcA (M01014)
* dTDP-D-Fuc4NAc biosynthesis, Glc-1P => dTDP-D-Fuc4NAc (M01025)

## Related pathways
* Amino sugar and nucleotide sugar metabolism
